SRR9222242.asm1 (Gibbons-Lab/2021_microbiome_course_data): Lysine biosynthesis
Organism: an organism or community that the file does not name
7 reactions and 6 genes.
The model file names no subsystems; reactions are grouped by the subsystem or pathway that their identifiers have in BiGG, VMH, KEGG or MetaCyc, so a group may be only a fragment of its pathway.

- 2,3-Dihydrodipicolinate + H+ + NADH -> NAD+ + 2,3,4,5-Tetrahydrodipicolinate in the cytosol. Dihydrodipicolinate reductase (NADH) reversible (EC 1.3.1.26), encoded by k141_98_40. MetaNetX MNXR134417.
- Acetyl-CoA + H2O + 2,3,4,5-Tetrahydrodipicolinate <-> CoA + N-Acetyl-L-2-amino-6-oxopimelate in the cytosol. L-2,3,4,5-tetrahydrodipicolinate N2-acetyltransferase (EC 2.3.1.-, 2.3.1.89), encoded by k141_5_26. Rhea 13085, 13086; KEGG R04364; MetaNetX MNXR95864.
- L-Glutamate + N-Acetyl-L-2-amino-6-oxopimelate <-> 2-Oxoglutarate + N6-Acetyl-LL-2,6-diaminoheptanedioate in the cytosol. E N-acetyl-L,L-diaminopimelate aminotransferase (EC 2.6.1.-), encoded by k141_98_97. Rhea 25315, 25316; KEGG R04467; MetaNetX MNXR95434.
- Acetyl-CoA + 2-Oxoglutarate + H2O + 2 H+ <-> CoA + 2 Hydroxybutane 1 2 4 tricarboxylate C7H7O7 in the cytosol. AACT, encoded by k141_69_29.
- 2 Hydroxybutane 1 2 4 tricarboxylate C7H7O7 <-> Homoisocitrate C7H7O7 in the cytosol. HCITI, no gene assigned.
- Homoisocitrate C7H7O7 + NAD+ <-> 2 Oxoadipate + CO2 + 3 H+ + NADH in the cytosol. HICITD, encoded by k141_69_29.
- H2O + N6-Acetyl-LL-2,6-diaminoheptanedioate <-> LL-2,6-Diaminoheptanedioate + Acetate in the cytosol. N-acetyl-L,L-diaminopimelate deacetylase (EC 3.5.1.47), encoded by k141_112_60 or k141_5_25. Rhea 20405, 20406; KEGG R02733; MetaNetX MNXR97140.

Genes: k141_69_29, k141_98_97, k141_112_60, k141_5_25, k141_98_40, k141_5_26